A KEGG organism pathway
Organism: Endosymbiont of Acanthamoeba sp. UWC8 (Prokaryotes > Bacteria > Alphaproteobacteria > unclassified Holosporaceae)
The steps and any description are KEGG's general ones. This genome's genes are matched to them by orthology.

## Reaction sequence 1
1) ADP => dADP. dADP + Thioredoxin disulfide + H2O <=> Thioredoxin + ADP (R02017, EC 1.17.4.1). Catalysed by ribonucleoside-diphosphate reductase alpha chain: I862_03880; ribonucleoside-diphosphate reductase beta chain: nrdF (I862_01395).
2) dADP <=> dATP. ATP + dADP <=> ADP + dATP (R01137, EC 2.7.4.6). Catalysed by nucleoside-diphosphate kinase: ndk (I862_05585).
3) New starting compound: GDP => dGDP. dGDP + Thioredoxin disulfide + H2O <=> GDP + Thioredoxin (R02019, EC 1.17.4.1). Catalysed by ribonucleoside-diphosphate reductase alpha chain: I862_03880; ribonucleoside-diphosphate reductase beta chain: nrdF.
4) dGDP <=> dGTP. ATP + dGDP <=> ADP + dGTP (R01857, EC 2.7.4.6). Catalysed by nucleoside-diphosphate kinase: ndk.
5) New starting compound: CDP => dCDP. dCDP + Thioredoxin disulfide + H2O <=> Thioredoxin + CDP (R02024, EC 1.17.4.1). Catalysed by ribonucleoside-diphosphate reductase alpha chain: I862_03880; ribonucleoside-diphosphate reductase beta chain: nrdF.
6) dCDP <=> dCTP. ATP + dCDP <=> ADP + dCTP (R02326, EC 2.7.4.6). Catalysed by nucleoside-diphosphate kinase: ndk.
7) New starting compound: UDP <=> dUDP. dUDP + Thioredoxin disulfide + H2O <=> Thioredoxin + UDP (R02018, EC 1.17.4.1). Catalysed by ribonucleoside-diphosphate reductase alpha chain: I862_03880; ribonucleoside-diphosphate reductase beta chain: nrdF.
8) dUDP <=> dUTP. ATP + dUDP <=> ADP + dUTP (R02331, EC 2.7.4.6). Catalysed by nucleoside-diphosphate kinase: ndk.

## Reaction sequence 2
1) UDP <=> dUDP. Reaction R02018 (I862_03880, nrdF), as in step 7 of reaction sequence 1.
2) dUDP <=> dUTP. Reaction R02331 (ndk), as in step 8 of reaction sequence 1.
3) dUTP => dUMP. dUTP + H2O <=> dUMP + Diphosphate (R02100, EC 3.6.1.23). Catalysed by dUTP diphosphatase: dut (I862_06725).
4) dUMP => dTMP. 5,10-Methylenetetrahydrofolate + dUMP + NADPH + H+ <=> Tetrahydrofolate + dTMP + NADP+ (R06613, EC 2.1.1.148). Catalysed by thymidylate synthase (FAD): thyX (I862_03245).
5) dTMP => dTDP. ATP + dTMP <=> ADP + dTDP (R02094, EC 2.7.4.9). Catalysed by dTMP kinase: I862_00640.
6) dTDP <=> dTTP. ATP + dTDP <=> ADP + dTTP (R02093, EC 2.7.4.6). Catalysed by nucleoside-diphosphate kinase: ndk.

## Reaction sequence 3
1) UMP <=> UDP. ATP + UMP <=> ADP + UDP (R00158, EC 2.7.4.22). Catalysed by uridylate kinase: pyrH (I862_00025).
2) UDP <=> UTP. ATP + UDP <=> ADP + UTP (R00156, EC 2.7.4.6). Catalysed by nucleoside-diphosphate kinase: ndk.
3) UTP => CTP. ATP + UTP + Ammonia <=> ADP + Orthophosphate + CTP (R00571, EC 6.3.4.2). Catalysed by CTP synthase: pyrG (I862_03350). Alternatively: ATP + UTP + L-Glutamine + H2O <=> ADP + Orthophosphate + CTP + L-Glutamate (R00573, EC 6.3.4.2). Catalysed by CTP synthase: pyrG.
4) CTP <=> CDP. ATP + CDP <=> ADP + CTP (R00570, EC 2.7.4.6). Catalysed by nucleoside-diphosphate kinase: ndk.

## Reaction sequence 4 (genes listed for only part of it)
1) IMP => N6-(1,2-Dicarboxyethyl)-AMP. Reaction R01135. No gene is listed for this step.
2) N6-(1,2-Dicarboxyethyl)-AMP => AMP. Reaction R01083. No gene is listed for this step.
3) AMP <=> ADP. ATP + AMP <=> 2 ADP (R00127, EC 2.7.4.3). Catalysed by adenylate kinase: I862_05790.
4) ADP <=> ATP. ATP + NDP <=> ADP + Nucleoside triphosphate (R00331, EC 2.7.4.6). Catalysed by nucleoside-diphosphate kinase: ndk.

## Reaction sequence 5 (genes listed for only part of it)
1) IMP => Xanthosine 5'-phosphate. Reaction R01130. No gene is listed for this step.
2) Xanthosine 5'-phosphate => GMP. Reaction R01230 or R01231. No gene is listed for this step.
3) GMP <=> GDP. ATP + GMP <=> ADP + GDP (R00332, EC 2.7.4.8). Catalysed by guanylate kinase: gmk (I862_03820).
4) GDP <=> GTP. ATP + GDP <=> ADP + GTP (R00330, EC 2.7.4.6). Catalysed by nucleoside-diphosphate kinase: ndk.

## Further reactions
  Adenosine => Inosine. Adenosine + H2O <=> Inosine + Ammonia (R01560, EC 3.5.4.4). Catalysed by purine-nucleoside/S-methyl-5'-thioadenosine phosphorylase / adenosine deaminase: I862_06470.
  Inosine <=> Hypoxanthine. Inosine + Orthophosphate <=> Hypoxanthine + alpha-D-Ribose 1-phosphate (R01863, EC 2.4.2.1). Catalysed by purine-nucleoside/S-methyl-5'-thioadenosine phosphorylase / adenosine deaminase: I862_06470.
  Guanosine <=> Guanine. Guanosine + Orthophosphate <=> Guanine + alpha-D-Ribose 1-phosphate (R02147, EC 2.4.2.1). Catalysed by purine-nucleoside/S-methyl-5'-thioadenosine phosphorylase / adenosine deaminase: I862_06470.
  dGTP => Deoxyguanosine. dGTP + H2O <=> Deoxyguanosine + Triphosphate (R01856, EC 3.1.5.1). Catalysed by dGTPase: I862_04090.
  dGMP <=> dGDP. ATP + dGMP <=> ADP + dGDP (R02090, EC 2.7.4.8). Catalysed by guanylate kinase: gmk.
  CMP <=> CDP. ATP + CMP <=> ADP + CDP (R00512, EC 2.7.4.25). Catalysed by CMP/dCMP kinase: I862_07615.
  dCMP => dUMP. dCMP + H2O <=> dUMP + Ammonia (R01663, EC 3.5.4.12). Catalysed by dCMP deaminase: I862_03310.
  dUMP => dUDP. ATP + dUMP <=> ADP + dUDP (R02098, EC 2.7.4.9). Catalysed by dTMP kinase: I862_00640.
  dCMP <=> dCDP. ATP + dCMP <=> ADP + dCDP (R01665, EC 2.7.4.25). Catalysed by CMP/dCMP kinase: I862_07615.
  dTTP => dTMP. dTTP + H2O <=> dTMP + Diphosphate (R11323, EC 3.6.1.-). Catalysed by nucleoside triphosphate pyrophosphatase: I862_01900.
  Adenosine <=> Adenine. Adenosine + Orthophosphate <=> Adenine + alpha-D-Ribose 1-phosphate (R01561, EC 2.4.2.1). Catalysed by purine-nucleoside/S-methyl-5'-thioadenosine phosphorylase / adenosine deaminase: I862_06470.
  UTP => UMP. UTP + H2O <=> UMP + Diphosphate (R00662, EC 3.6.1.-). Catalysed by nucleoside triphosphate pyrophosphatase: I862_01900.
  CTP => CMP. CTP + H2O <=> CMP + Diphosphate (R00515, EC 3.6.1.-). Catalysed by nucleoside triphosphate pyrophosphatase: I862_01900.
  dIDP <=> dITP. ATP + dIDP <=> ADP + dITP (R03530, EC 2.7.4.6). Catalysed by nucleoside-diphosphate kinase: ndk.
  IDP <=> ITP. ATP + IDP <=> ADP + ITP (R00722, EC 2.7.4.6). Catalysed by nucleoside-diphosphate kinase: ndk.
  dAMP <=> dADP. ATP + dAMP <=> ADP + dADP (R01547, EC 2.7.4.3). Catalysed by adenylate kinase: I862_05790.

This pathway is Nucleotide metabolism - Endosymbiont of Acanthamoeba sp. UWC8.
KEGG pathway eaa01232
Class: Pathway map

## Modules complete in this genome
  Pyrimidine ribonucleotide biosynthesis, UMP => UDP/UTP,CDP/CTP (M00052)
  Deoxyribonucleotide biosynthesis, ADP/GDP/CDP/UDP => dATP/dGTP/dCTP/dUTP (M00053)
  Pyrimidine deoxyribonucleotide biosynthesis, UDP => dTTP (M00938)
